Cardiolipin Biosynthesis CL(i-14:0/i-12:0/a-21:0/i-17:0) (SMP0061730, PW062682)

Organism: Homo sapiens
Category: Disease

Steps:
1. NADH + Dihydroxyacetone phosphate + Hydrogen Ion => NAD + Glycerol 3-phosphate; enzyme: Glycerol-3-phosphate dehydrogenase [NAD(+)], cytoplasmic (GPD1)
2. Isotetradecanoyl-CoA + Glycerol 3-phosphate => Coenzyme A + LPA(i-14:0/0:0); enzyme: Glycerol-3-phosphate acyltransferase 1, mitochondrial (GPAM)
3. LPA(i-14:0/0:0) + Isododecanoyl-CoA => Coenzyme A + PA(i-14:0/i-12:0); enzyme: 1-acyl-sn-glycerol-3-phosphate acyltransferase epsilon (AGPAT5)
4. PA(i-14:0/i-12:0) + Cytidine triphosphate => CDP-DG(i-14:0/i-12:0) + Pyrophosphate; enzyme: Phosphatidate cytidylyltransferase 2 (CDS2); EC 2.7.7.41
5. CDP-DG(i-14:0/i-12:0) + Glycerol 3-phosphate => Cytidine monophosphate + PGP(i-14:0/i-12:0); enzyme: CDP-diacylglycerol--glycerol-3-phosphate 3-phosphatidyltransferase, mitochondrial (PGS1); EC 2.7.8.5
6. Water + PGP(i-14:0/i-12:0) => PG(i-14:0/i-12:0) + Phosphate; enzyme: Phosphatidylglycerophosphatase and protein-tyrosine phosphatase 1 (PTPMT1)
7. PG(i-14:0/i-12:0) + CDP-DG(a-21:0/i-17:0) => Cytidine monophosphate + CL(i-14:0/i-12:0/a-21:0/i-17:0); enzyme: Cardiolipin synthase (CRLS1)

Linked pathways:
Glycolysis via Dihydroxyacetone phosphate

Proteins:
Phosphatidate cytidylyltransferase 2 (CDS2, O95674); Cardiolipin synthase (CRLS1, Q9UJA2); CDP-diacylglycerol--glycerol-3-phosphate 3-phosphatidyltransferase, mitochondrial (PGS1, Q32NB8); Glycerol-3-phosphate acyltransferase 1, mitochondrial (GPAM, Q9HCL2); Glycerol-3-phosphate dehydrogenase [NAD(+)], cytoplasmic (GPD1, P21695); Phosphatidylglycerophosphatase and protein-tyrosine phosphatase 1 (PTPMT1, Q8WUK0); 1-acyl-sn-glycerol-3-phosphate acyltransferase epsilon (AGPAT5, Q9NUQ2)

Metabolites:
CDP-DG(a-21:0/i-17:0); CDP-DG(i-14:0/i-12:0); CL(i-14:0/i-12:0/a-21:0/i-17:0); Coenzyme A; Cytidine monophosphate; Cytidine triphosphate; Dihydroxyacetone phosphate; Glycerol 3-phosphate; Hydrogen Ion; Isododecanoyl-CoA; Isotetradecanoyl-CoA; LPA(i-14:0/0:0); NAD; NADH; PA(i-14:0/i-12:0); PG(i-14:0/i-12:0); PGP(i-14:0/i-12:0); Phosphate; Pyrophosphate; Water

Description:
Cardiolipin (CL) is an important component of the inner mitochondrial membrane where it constitutes about 20% of the total lipid composition. It is essential for the optimal function of numerous enzymes that are involved in mitochondrial energy metabolism. (Wikipedia) Cardiolipin biosynthesis occurs mainly in the mitochondria, but there also exists an alternative synthesis route for CDP-diacylglycerol that takes place in the endoplasmic reticulum. This second route may supplement this pathway. All membrane-localized enzymes are coloured dark green in the image. First, dihydroxyacetone phosphate (or glycerone phosphate) from glycolysis is used by the cytosolic enzyme glycerol-3-phosphate dehydrogenase [NAD(+)] to synthesize sn-glycerol 3-phosphate. Second, the mitochondrial outer membrane enzyme glycerol-3-phosphate acyltransferase esterifies an acyl-group to the sn-1 position of sn-glycerol 3-phosphate to form 1-acyl-sn-glycerol 3-phosphate (lysophosphatidic acid or LPA). Third, the enzyme 1-acyl-sn-glycerol-3-phosphate acyltransferase converts LPA into phosphatidic acid (PA or 1,2-diacyl-sn-glycerol 3-phosphate) by esterifying an acyl-group to the sn-2 position of the glycerol backbone. PA is then transferred to the inner mitochondrial membrane to continue cardiolipin synthesis. Fourth, magnesium-dependent phosphatidate cytidylyltransferase catalyzes the conversion of PA into CDP-diacylglycerol. Fifth, CDP-diacylglycerol--glycerol-3-phosphate 3-phosphatidyltransferase synthesizes phosphatidylglycerophosphate (PGP). Sixth, phosphatidylglycerophosphatase and protein-tyrosine phosphatase dephosphorylates PGP to form phosphatidylglycerol (PG). Last, cardiolipin synthase catalyzes the synthesis of cardiolipin by transferring a phosphatidyl group from a second CDP-diacylglycerol to PG. It requires a divalent metal cation cofactor. Newly synthesized cardiolipins undergo remodeling, a process carried out by the enzyme tafazzin. A mutated tafazzin gene disrupts this post-synthetic remodeling and causes Barth syndrome (BTHS), an X-linked human disease (PMID: 16973164). BTHS patients seem to lack acyl specificity and consequently, many potential cardiolipin species can exist (PMID: 16226238).

References:
PMID 16678169, PMID 21173190, PMID 22409430, PMID 18238778, PMID 16460752, PMID 24549054, PMID 7772607, PMID 14702039, PMID 17974005